Generated by homology with MetaCyc database (JunGeng/Microbiota-D3): pyruvate fermentation to acetate II
Organism: Enterococcus faecalis V583
3 reactions and 4 genes.

1. acetate kinase (ACETATEKIN-RXN), EC 2.7.2.1
   acetate + ATP <-> acetyl phosphate + ADP  (system)
   Genes: NP_815659.1

2. phosphate acetyltransferase;phosphotransacetylase (PHOSACETYLTRANS-RXN), EC 2.3.1.8
   acetyl-CoA + phosphate <-> acetyl phosphate + CoA  (system)
   Genes: NP_814687.1 or NP_815334.1

3. pyruvate dehydrogenase (PYRUVDEH-RXN)
   CoA + NAD+ + pyruvate -> acetyl-CoA + CO2 + NADH  (system)
   Genes: NP_815074.1

Genes: NP_815659.1, NP_815074.1, NP_814687.1, NP_815334.1